One subsystem of FNED7-bin-3 (celawson87/reverseEcology), a genome-scale metabolic model of an organism or community that the file does not name: 3 reactions and 11 genes.
The model file names no subsystems; reactions are grouped by the subsystem or pathway that their identifiers have in BiGG, VMH, KEGG or MetaCyc, so a group may be only a fragment of its pathway.

reaction | equation | compartment | EC | gene rule | PMID
L cysteinylglycine dipeptidase | H2O + Cys-Gly ⇌ Glycine + L-Cysteine | cytosol | 3.4.11.1, 3.4.11.2, 3.4.11.23 | (FNED7-bin-3_CDS_4292 or FNED7-bin-3_CDS_4745) or (FNED7-bin-3_CDS_3652 or FNED7-bin-3_CDS_4734) or FNED7-bin-3_CDS_4157 or FNED7-bin-3_CDS_5061 | -
Glutathione:hydrogen-peroxide oxidoreductase | H2O2 + 2 GSH → 2 H2O + Oxidized glutathione | cytosol | 1.11.1.9 | FNED7-bin-3_CDS_3180 or FNED7-bin-3_CDS_3180 | -
Thiosulfate:thiol sulfurtransferase | 2 GSH + H2S2O3 ⇌ H+ + Sulfite + Oxidized glutathione + H2S | cytosol | 2.8.1.3 | FNED7-bin-3_CDS_4536 or FNED7-bin-3_CDS_5058 or FNED7-bin-3_CDS_3583 or FNED7-bin-3_CDS_4364 | -

Subsystem: Glutathione metabolism